Pathway: Carbon metabolism - Thalassiosira pseudonana
KEGG pathway tps01200
Organism: Thalassiosira pseudonana (Eukaryotes > Protists > Stramenopiles > Diatoms)
The steps and any description are KEGG's general ones. This genome's genes are matched to them by orthology.
Class: Pathway map

Carbon metabolism is the most basic aspect of life. This map presents an overall view of central carbon metabolism, where the number of carbons is shown for each compound denoted by a circle, excluding a cofactor (CoA, CoM, THF, or THMPT) that is replaced by an asterisk. The map contains carbon utilization pathways of glycolysis (map00010), pentose phosphate pathway (map00030), and citrate cycle (map00020), and six known carbon fixation pathways (map00710 and map00720) as well as some pathways of methane metabolism (map00680). The six carbon fixation pathways are: (1) reductive pentose phosphate cycle (Calvin cycle) in plants and cyanobacteria that perform oxygenic photosynthesis, (2) reductive citrate cycle in photosynthetic green sulfur bacteria and some chemolithoautotrophs, (3) 3-hydroxypropionate bi-cycle in photosynthetic green nonsulfur bacteria, two variants of 4-hydroxybutyrate pathways in Crenarchaeota called (4) hydroxypropionate-hydroxybutyrate cycle and (5) dicarboxylate-hydroxybutyrate cycle, and (6) reductive acetyl-CoA pathway in methanogenic bacteria.

## Glycolysis (Embden-Meyerhof pathway), glucose => pyruvate (module M00001, complete in this genome)
1. alpha-D-Glucose => alpha-D-Glucose 6-phosphate. ATP + alpha-D-Glucose <=> ADP + alpha-D-Glucose 6-phosphate (R01786, EC 2.7.1.2). Catalysed by glucokinase: GLK1 (THAPSDRAFT_261320).
2. alpha-D-Glucose 6-phosphate <=> D-Fructose 6-phosphate (R13199, EC 5.3.1.9). Catalysed by glucose-6-phosphate isomerase: THAPSDRAFT_270301, GPI3 (THAPSDRAFT_39973).
3. D-Fructose 6-phosphate => D-Fructose 1,6-bisphosphate. ATP + D-Fructose 6-phosphate <=> ADP + D-Fructose 1,6-bisphosphate (R00756, EC 2.7.1.11). Catalysed by 6-phosphofructokinase 1: PFK1 (THAPSDRAFT_31232).
4. D-Fructose 1,6-bisphosphate <=> Glycerone phosphate + D-Glyceraldehyde 3-phosphate (R01068, EC 4.1.2.13). Catalysed by fructose-bisphosphate aldolase, class I: ALDO4 (THAPSDRAFT_11761); fructose-bisphosphate aldolase, class II: ALDO2 (THAPSDRAFT_21748), THAPSDRAFT_270288, THAPSDRAFT_270396.
5. Glycerone phosphate <=> D-Glyceraldehyde 3-phosphate. D-Glyceraldehyde 3-phosphate <=> Glycerone phosphate (R01015, EC 5.3.1.1). Catalysed by triosephosphate isomerase (TIM): TPI2 (THAPS_30380).
6. D-Glyceraldehyde 3-phosphate <=> 3-Phospho-D-glyceroyl phosphate. D-Glyceraldehyde 3-phosphate + Orthophosphate + NAD+ <=> 3-Phospho-D-glyceroyl phosphate + NADH + H+ (R01061, EC 1.2.1.12). Catalysed by glyceraldehyde 3-phosphate dehydrogenase (phosphorylating): THAPSDRAFT_28239, gapC3 (THAPSDRAFT_28241), GAPD4 (THAPSDRAFT_28334), GAPD1 (THAPSDRAFT_31383).
7. 3-Phospho-D-glyceroyl phosphate <=> 3-Phospho-D-glycerate. ATP + 3-Phospho-D-glycerate <=> ADP + 3-Phospho-D-glyceroyl phosphate (R01512, EC 2.7.2.3). Catalysed by phosphoglycerate kinase: PGK5 (THAPSDRAFT_25116), PGK4 (THAPSDRAFT_269057), PGK1 (THAPSDRAFT_39901), PGK3 (THAPSDRAFT_42577), THAPS_270304.
8. 3-Phospho-D-glycerate <=> 2-Phospho-D-glycerate. 2-Phospho-D-glycerate <=> 3-Phospho-D-glycerate (R01518, EC 5.4.2.11). Catalysed by 2,3-bisphosphoglycerate-dependent phosphoglycerate mutase: THAPSDRAFT_17651, THAPSDRAFT_17735, THAPSDRAFT_260919, PGAM4 (THAPSDRAFT_263397), PGAM2 (THAPSDRAFT_27850), PGAM1 (THAPSDRAFT_28350).
9. 2-Phospho-D-glycerate <=> Phosphoenolpyruvate. 2-Phospho-D-glycerate <=> Phosphoenolpyruvate + H2O (R00658, EC 4.2.1.11). Catalysed by enolase 1/2/3: ENO1 (THAPSDRAFT_40391), ENO2 (THAPSDRAFT_40771).
10. Phosphoenolpyruvate => Pyruvate. ATP + Pyruvate <=> ADP + Phosphoenolpyruvate (R00200, EC 2.7.1.40). Catalysed by pyruvate kinase: PYK2 (THAPSDRAFT_22345), PYK4 (THAPSDRAFT_264583), THAPSDRAFT_31810, PYK1 (THAPSDRAFT_40393).

## Pentose phosphate pathway, oxidative phase, glucose-6P => ribulose-5P (module M00006, complete in this genome)
1. beta-D-Glucose 6-phosphate => D-Glucono-1,5-lactone 6-phosphate. beta-D-Glucose 6-phosphate + NADP+ <=> D-Glucono-1,5-lactone 6-phosphate + NADPH + H+ (R02736, EC 1.1.1.363, 1.1.1.49). Catalysed by glucose-6-phosphate 1-dehydrogenase: THAPSDRAFT_34514. Alternatively: beta-D-Glucose 6-phosphate + NAD+ <=> D-Glucono-1,5-lactone 6-phosphate + NADH + H+ (R10907, EC 1.1.1.363). Catalysed by glucose-6-phosphate 1-dehydrogenase: THAPSDRAFT_34514.
2. D-Glucono-1,5-lactone 6-phosphate => 6-Phospho-D-gluconate. D-Glucono-1,5-lactone 6-phosphate + H2O <=> 6-Phospho-D-gluconate (R02035, EC 3.1.1.31). Catalysed by 6-phosphogluconolactonase: THAPSDRAFT_10378, THAPSDRAFT_5080.
3. 6-Phospho-D-gluconate => D-Ribulose 5-phosphate. 6-Phospho-D-gluconate + NADP+ <=> D-Ribulose 5-phosphate + CO2 + NADPH + H+ (R01528, EC 1.1.1.44). Catalysed by 6-phosphogluconate dehydrogenase: PGD1 (THAPSDRAFT_33343), THAPSDRAFT_3900. Alternatively: 6-Phospho-D-gluconate + NAD+ <=> D-Ribulose 5-phosphate + CO2 + NADH + H+ (R10221, EC 1.1.1.343). Catalysed by 6-phosphogluconate dehydrogenase: PGD1, THAPSDRAFT_3900.

## Glycine cleavage system (module M00621, complete in this genome)
1. Glycine + Lipoylprotein <=> [Protein]-S8-aminomethyldihydrolipoyllysine + CO2 (R03425, EC 1.4.4.2). Catalysed by glycine cleavage system P protein (glycine dehydrogenase): GDCP (THAPSDRAFT_39799).
2. [Protein]-S8-aminomethyldihydrolipoyllysine + Tetrahydrofolate <=> Dihydrolipoylprotein + 5,10-Methylenetetrahydrofolate + Ammonia (R04125, EC 2.1.2.10). Catalysed by glycine cleavage system T protein (aminomethyltransferase): GDCT (THAPSDRAFT_36208).
3. Dihydrolipoylprotein => Lipoylprotein. Dihydrolipoylprotein + NAD+ <=> Lipoylprotein + NADH + H+ (R03815, EC 1.8.1.4). Catalysed by dihydrolipoyl dehydrogenase: DLDH2 (THAPSDRAFT_24399), LPD (THAPSDRAFT_36716).
4. From the substrate of step 2: Glycine + Tetrahydrofolate => Ammonia + 5,10-Methylenetetrahydrofolate. Glycine + Tetrahydrofolate + NAD+ <=> 5,10-Methylenetetrahydrofolate + Ammonia + CO2 + NADH + H+ (R01221, EC 1.4.1.27). Catalysed by glycine cleavage system P protein (glycine dehydrogenase): GDCP; dihydrolipoyl dehydrogenase: DLDH2, LPD; glycine cleavage system T protein (aminomethyltransferase): GDCT; glycine cleavage system H protein: GDCH (THAPSDRAFT_28521).

## Serine biosynthesis, glycerate-3P => serine (module M00020, complete in this genome)
1. 3-Phospho-D-glycerate => 3-Phosphonooxypyruvate. 3-Phospho-D-glycerate + NAD+ <=> 3-Phosphonooxypyruvate + NADH + H+ (R01513, EC 1.1.1.95). Catalysed by D-3-phosphoglycerate dehydrogenase / 2-oxoglutarate reductase: THAPSDRAFT_25130, THAPSDRAFT_268970.
2. 3-Phosphonooxypyruvate => O-Phospho-L-serine. O-Phospho-L-serine + 2-Oxoglutarate <=> 3-Phosphonooxypyruvate + L-Glutamate (R04173, EC 2.6.1.52). Catalysed by phosphoserine aminotransferase: THAPSDRAFT_14979.
3. O-Phospho-L-serine => L-Serine. O-Phospho-L-serine + H2O <=> L-Serine + Orthophosphate (R00582, EC 3.1.3.3). Catalysed by phosphoserine phosphatase: THAPSDRAFT_32137.

## Cysteine biosynthesis, serine => cysteine (module M00021, complete in this genome)
1. L-Serine => O-Acetyl-L-serine. L-Serine + Acetyl-CoA <=> O-Acetyl-L-serine + CoA (R00586, EC 2.3.1.30). Catalysed by serine O-acetyltransferase: SAT1 (THAPSDRAFT_16842), THAPSDRAFT_270332, SAT2 (THAPSDRAFT_31984).
2. O-Acetyl-L-serine + Hydrogen sulfide => L-Cysteine. O-Acetyl-L-serine + Hydrogen sulfide <=> L-Cysteine + Acetate (R00897, EC 2.5.1.47). Catalysed by cysteine synthase: THAPSDRAFT_270338, THAPSDRAFT_38294.

## CAM (Crassulacean acid metabolism), dark (module M00168, complete in this genome)
1. Phosphoenolpyruvate + CO2 => Oxaloacetate. Orthophosphate + Oxaloacetate <=> H2O + Phosphoenolpyruvate + CO2 (R00345, EC 4.1.1.31). Catalysed by phosphoenolpyruvate carboxylase: PPC2 (THAPSDRAFT_34543).
2. Oxaloacetate <=> (S)-Malate. (S)-Malate + NAD+ <=> Oxaloacetate + NADH + H+ (R00342, EC 1.1.1.37). Catalysed by malate dehydrogenase: THAPS_41425; malate dehydrogenase: MDH1 (THAPSDRAFT_20726).

## CAM (Crassulacean acid metabolism), light (module M00169, complete in this genome)
1. (S)-Malate <=> Pyruvate + CO2. (S)-Malate + NADP+ <=> Pyruvate + CO2 + NADPH + H+ (R00216, EC 1.1.1.40). Catalysed by malate dehydrogenase (oxaloacetate-decarboxylating)(NADP+): MAO1 (THAPSDRAFT_34030).
2. Pyruvate => Phosphoenolpyruvate. ATP + Pyruvate + Orthophosphate <=> AMP + Phosphoenolpyruvate + Diphosphate (R00206, EC 2.7.9.1). Catalysed by pyruvate, orthophosphate dikinase: PDK1_2 (THAPSDRAFT_5500).

## Reductive pentose phosphate cycle (Calvin cycle) (module M00165, partly present)
1. CO2 + D-Ribulose 1,5-bisphosphate => 3-Phospho-D-glycerate. D-Ribulose 1,5-bisphosphate + CO2 + H2O <=> 2 3-Phospho-D-glycerate (R00024, EC 4.1.1.39). Catalysed by ribulose-bisphosphate carboxylase large chain: RBL (THAPSDRAFT_bd2088).
2. 3-Phospho-D-glycerate <=> 3-Phospho-D-glyceroyl phosphate. Reaction R01512 (PGK5, PGK4, PGK1, PGK3, THAPS_270304), as in step 7 of module M00001.
3. 3-Phospho-D-glyceroyl phosphate <=> D-Glyceraldehyde 3-phosphate. Reaction R01061 (THAPSDRAFT_28239, gapC3, GAPD4, GAPD1), as in step 6 of module M00001.
4. D-Glyceraldehyde 3-phosphate <=> Glycerone phosphate. Reaction R01015 (TPI2), as in step 5 of module M00001.
5. D-Glyceraldehyde 3-phosphate + Glycerone phosphate <=> D-Fructose 1,6-bisphosphate. Reaction R01068 (ALDO4, ALDO2, THAPSDRAFT_270288, THAPSDRAFT_270396), as in step 4 of module M00001.
6. D-Fructose 1,6-bisphosphate => D-Fructose 6-phosphate. D-Fructose 1,6-bisphosphate + H2O <=> D-Fructose 6-phosphate + Orthophosphate (R00762, EC 3.1.3.11). Catalysed by fructose-1,6-bisphosphatase I: THAPSDRAFT_256250, THAPSDRAFT_5601, THAPS_25437.
7. D-Fructose 6-phosphate + D-Glyceraldehyde 3-phosphate <=> D-Erythrose 4-phosphate + D-Xylulose 5-phosphate (R01067, EC 2.2.1.1). Catalysed by transketolase: TKT2 (THAPSDRAFT_21175), TKT1 (THAPSDRAFT_26678).
8. D-Erythrose 4-phosphate + Glycerone phosphate => Sedoheptulose 1,7-bisphosphate. Sedoheptulose 1,7-bisphosphate <=> Glycerone phosphate + D-Erythrose 4-phosphate (R01829, EC 4.1.2.13). Catalysed by fructose-bisphosphate aldolase, class I: ALDO4; fructose-bisphosphate aldolase, class II: ALDO2, THAPSDRAFT_270288, THAPSDRAFT_270396.
9. From the product of step 7: D-Erythrose 4-phosphate + D-Fructose 6-phosphate <=> Sedoheptulose 7-phosphate + D-Glyceraldehyde 3-phosphate. Sedoheptulose 7-phosphate + D-Glyceraldehyde 3-phosphate <=> D-Erythrose 4-phosphate + D-Fructose 6-phosphate (R08575, EC 2.2.1.2). Catalysed by transaldolase: TAL1_1 (THAPSDRAFT_27187), THAPSDRAFT_4331.
10. From the product of step 8: Sedoheptulose 1,7-bisphosphate => Sedoheptulose 7-phosphate. Sedoheptulose 1,7-bisphosphate + H2O <=> Sedoheptulose 7-phosphate + Orthophosphate (R01845, EC 3.1.3.37). Catalysed by sedoheptulose-bisphosphatase: THAPSDRAFT_270391.
11. Sedoheptulose 7-phosphate + D-Glyceraldehyde 3-phosphate <=> D-Ribose 5-phosphate + D-Xylulose 5-phosphate (R01641, EC 2.2.1.1). Catalysed by transketolase: TKT2, TKT1.
12. D-Ribose 5-phosphate <=> D-Ribulose 5-phosphate (R01056, EC 5.3.1.6). Catalysed by ribose 5-phosphate isomerase A: THAPSDRAFT_270308, RPI2 (THAPSDRAFT_32252).
13. From the product of step 11: D-Xylulose 5-phosphate <=> D-Ribulose 5-phosphate. Reaction R01529. No gene is listed for this step.
14. D-Ribulose 5-phosphate => D-Ribulose 1,5-bisphosphate. ATP + D-Ribulose 5-phosphate <=> ADP + D-Ribulose 1,5-bisphosphate (R01523, EC 2.7.1.19). Catalysed by phosphoribulokinase: PRK1 (THAPSDRAFT_4376).

## Citrate cycle (TCA cycle, Krebs cycle) (module M00009, partly present)
1. Acetyl-CoA + Oxaloacetate <=> Citrate. Citrate + CoA <=> Acetyl-CoA + H2O + Oxaloacetate (R00351, EC 2.3.3.1). Catalysed by citrate synthase: CSN1 (THAPSDRAFT_11411).
2. Citrate => Isocitrate. Reaction R01325 then R01900 or R01324. No gene is listed for this step.
3. Isocitrate => 2-Oxoglutarate. Reaction R01899 then R00268 or R00267 or R00709. No gene is listed for this step.
4. 2-Oxoglutarate + Enzyme N6-(lipoyl)lysine => [Dihydrolipoyllysine-residue succinyltransferase] S-succinyldihydrolipoyllysine. 2-Oxoglutarate + Thiamin diphosphate <=> 3-Carboxy-1-hydroxypropyl-ThPP + CO2 (R00621, EC 1.2.4.2). Catalysed by 2-oxoglutarate dehydrogenase E1 component: THAPSDRAFT_269718. Then: 3-Carboxy-1-hydroxypropyl-ThPP + Enzyme N6-(lipoyl)lysine <=> [Dihydrolipoyllysine-residue succinyltransferase] S-succinyldihydrolipoyllysine + Thiamin diphosphate (R03316, EC 1.2.4.2). Catalysed by 2-oxoglutarate dehydrogenase E1 component: THAPSDRAFT_269718. Alternatively: 2-Oxoglutarate + Enzyme N6-(lipoyl)lysine <=> [Dihydrolipoyllysine-residue succinyltransferase] S-succinyldihydrolipoyllysine + CO2 (R01700, EC 1.2.4.2). Catalysed by 2-oxoglutarate dehydrogenase E1 component: THAPSDRAFT_269718.
5. [Dihydrolipoyllysine-residue succinyltransferase] S-succinyldihydrolipoyllysine => Succinyl-CoA + Enzyme N6-(dihydrolipoyl)lysine. Succinyl-CoA + Enzyme N6-(dihydrolipoyl)lysine <=> CoA + [Dihydrolipoyllysine-residue succinyltransferase] S-succinyldihydrolipoyllysine (R02570, EC 2.3.1.61). Catalysed by 2-oxoglutarate dehydrogenase E2 component (dihydrolipoamide succinyltransferase): THAPSDRAFT_36971.
6. Enzyme N6-(dihydrolipoyl)lysine => Enzyme N6-(lipoyl)lysine. Enzyme N6-(dihydrolipoyl)lysine + NAD+ <=> Enzyme N6-(lipoyl)lysine + NADH + H+ (R07618, EC 1.8.1.4). Catalysed by dihydrolipoyl dehydrogenase: DLDH2, LPD.
7. Succinyl-CoA <=> Succinate. GTP + Succinate + CoA <=> GDP + Orthophosphate + Succinyl-CoA (R00432, EC 6.2.1.4). Catalysed by succinyl-CoA synthetase alpha subunit: SCS2 (THAPSDRAFT_411); succinyl-CoA synthetase beta subunit: SCS1 (THAPSDRAFT_31362). Alternatively: ITP + Succinate + CoA <=> IDP + Orthophosphate + Succinyl-CoA (R00727, EC 6.2.1.4). Catalysed by succinyl-CoA synthetase alpha subunit: SCS2; succinyl-CoA synthetase beta subunit: SCS1.
8. Succinate <=> Fumarate. Quinone + Succinate <=> Hydroquinone + Fumarate (R02164, EC 1.3.5.1). Catalysed by succinate dehydrogenase (ubiquinone) flavoprotein subunit: THAPSDRAFT_42475; succinate dehydrogenase (ubiquinone) iron-sulfur subunit: SDH1 (THAPSDRAFT_32945); succinate dehydrogenase (ubiquinone) cytochrome b560 subunit: THAPSDRAFT_9849.
9. Fumarate <=> (S)-Malate. (S)-Malate <=> Fumarate + H2O (R01082, EC 4.2.1.2). Catalysed by fumarate hydratase, class I: FUM1 (THAPSDRAFT_22464); fumarate hydratase, class II: THAPSDRAFT_24123.
10. (S)-Malate <=> Oxaloacetate. Reaction R00342 (THAPS_41425, MDH1), as in step 2 of module M00168.

## Malonate semialdehyde pathway, propanoyl-CoA => acetyl-CoA (module M00013, partly present)
1. Propanoyl-CoA => Propenoyl-CoA. Electron-transferring flavoprotein + Propanoyl-CoA <=> Reduced electron-transferring flavoprotein + Propenoyl-CoA (R04432, EC 1.3.8.1). Catalysed by butyryl-CoA dehydrogenase: ACD1 (THAPS_35710). Alternatively: Propanoyl-CoA + Oxygen <=> Propenoyl-CoA + Hydrogen peroxide (R12356, EC 1.3.3.6). Catalysed by acyl-CoA oxidase: AOX1_1 (THAPSDRAFT_263878).
2. Propenoyl-CoA => 3-Hydroxypropionyl-CoA. 3-Hydroxypropionyl-CoA <=> Propenoyl-CoA + H2O (R03045, EC 4.2.1.17). Catalysed by enoyl-CoA hydratase: THAPSDRAFT_34511.
3. 3-Hydroxypropionyl-CoA => 3-Hydroxypropanoate. 3-Hydroxypropanoate + CoA <=> 3-Hydroxypropionyl-CoA + H2O (R03158, EC 3.1.2.4). Catalysed by 3-hydroxyisobutyryl-CoA hydrolase: THAPSDRAFT_261905.
4. 3-Hydroxypropanoate => 3-Oxopropanoate. Reaction R01608. No gene is listed for this step.
5. 3-Oxopropanoate => Acetyl-CoA. 3-Oxopropanoate + CoA + NAD+ <=> Acetyl-CoA + CO2 + NADH + H+ (R00705, EC 1.2.1.18, 1.2.1.27). Catalysed by malonate-semialdehyde dehydrogenase (acetylating) / methylmalonate-semialdehyde dehydrogenase: THAPSDRAFT_25495. Alternatively: 3-Oxopropanoate + CoA + NADP+ <=> Acetyl-CoA + CO2 + NADPH + H+ (R00706, EC 1.2.1.18). Catalysed by malonate-semialdehyde dehydrogenase (acetylating) / methylmalonate-semialdehyde dehydrogenase: THAPSDRAFT_25495.

## C4-dicarboxylic acid cycle, NAD - malic enzyme type (module M00171, partly present)
1. Phosphoenolpyruvate => Oxaloacetate. Reaction R00345 (PPC2), as in step 1 of module M00168.
2. Oxaloacetate <=> L-Aspartate. L-Aspartate + 2-Oxoglutarate <=> Oxaloacetate + L-Glutamate (R00355, EC 2.6.1.1). Catalysed by aspartate aminotransferase, mitochondrial: AAT2 (THAPSDRAFT_31424), AAT1_2 (THAPS_269248).
3. L-Aspartate <=> Oxaloacetate. Reaction R00355 (AAT2, AAT1_2), as in step 2 of module M00171.
4. Oxaloacetate <=> (S)-Malate. Reaction R00342 (THAPS_41425, MDH1), as in step 2 of module M00168.
5. (S)-Malate <=> Pyruvate. Reaction R00214. No gene is listed for this step.
6. Pyruvate <=> L-Alanine. L-Alanine + 2-Oxoglutarate <=> Pyruvate + L-Glutamate (R00258, EC 2.6.1.2). Catalysed by alanine transaminase: ALAT_1 (THAPSDRAFT_412), ALAT_2 (THAPS_35402).
7. L-Alanine <=> Pyruvate. Reaction R00258 (ALAT_1, ALAT_2), as in step 6 of module M00171.
8. Pyruvate => Phosphoenolpyruvate. Reaction R00206 (PDK1_2), as in step 2 of module M00169.

## Glyoxylate cycle (module M00012, partly present)
1. Acetyl-CoA + Oxaloacetate <=> Citrate. Reaction R00351 (CSN1), as in step 1 of module M00009.
2. Citrate => cis-Aconitate. Reaction R01325. No gene is listed for this step.
3. cis-Aconitate => Isocitrate. Reaction R01900. No gene is listed for this step.
4. Isocitrate => Glyoxylate. Isocitrate <=> Succinate + Glyoxylate (R00479, EC 4.1.3.1). Catalysed by isocitrate/methylisocitrate lyase: THAPS_35523.
5. Acetyl-CoA + Glyoxylate <=> (S)-Malate. (S)-Malate + CoA <=> Acetyl-CoA + H2O + Glyoxylate (R00472, EC 2.3.3.9). Catalysed by malate synthase: THAPSDRAFT_26293.
6. (S)-Malate <=> Oxaloacetate. Reaction R00342 (THAPS_41425, MDH1), as in step 2 of module M00168.

## Propanoyl-CoA metabolism, propanoyl-CoA => succinyl-CoA (module M00741, partly present)
1. Propanoyl-CoA => (S)-Methylmalonyl-CoA. ATP + Propanoyl-CoA + HCO3- <=> ADP + Orthophosphate + (S)-Methylmalonyl-CoA (R01859, EC 6.4.1.3). Catalysed by propionyl-CoA carboxylase alpha subunit: THAPSDRAFT_263480; propionyl-CoA carboxylase beta subunit: PCC1 (THAPSDRAFT_32789).
2. (S)-Methylmalonyl-CoA => (R)-Methylmalonyl-CoA. Reaction R02765. No gene is listed for this step.
3. (R)-Methylmalonyl-CoA <=> Succinyl-CoA (R00833, EC 5.4.99.2). Catalysed by methylmalonyl-CoA mutase: MCM1 (THAPSDRAFT_33685).

## Further reactions
- Crotonoyl-CoA <=> (S)-3-Hydroxybutanoyl-CoA. (S)-3-Hydroxybutanoyl-CoA <=> Crotonoyl-CoA + H2O (R03026, EC 4.2.1.17). Catalysed by enoyl-CoA hydratase: THAPSDRAFT_34511.
- Acetoacetyl-CoA <=> Acetyl-CoA. 2 Acetyl-CoA <=> CoA + Acetoacetyl-CoA (R00238, EC 2.3.1.9). Catalysed by acetyl-CoA C-acetyltransferase: AAT1_1 (THAPSDRAFT_28651).
- Pyruvate => Oxaloacetate. ATP + Pyruvate + HCO3- <=> ADP + Orthophosphate + Oxaloacetate (R00344, EC 6.4.1.1). Catalysed by pyruvate carboxylase: THAPSDRAFT_11075, THAPSDRAFT_269908.
- D-Ribulose 1,5-bisphosphate => 2-Phosphoglycolate + 3-Phospho-D-glycerate. D-Ribulose 1,5-bisphosphate + Oxygen <=> 3-Phospho-D-glycerate + 2-Phosphoglycolate (R03140, EC 4.1.1.39). Catalysed by ribulose-bisphosphate carboxylase large chain: RBL.
- 2-Phosphoglycolate => Glycolate. 2-Phosphoglycolate + H2O <=> Glycolate + Orthophosphate (R01334, EC 3.1.3.18). Catalysed by phosphoglycolate phosphatase: PGP (THAPSDRAFT_25544).
- Glycolate + Oxygen <=> Glyoxylate + Hydrogen peroxide (R00475, EC 1.1.3.15). Catalysed by (S)-2-hydroxy-acid oxidase: GOX (THAPSDRAFT_406).
- Glycine => L-Serine. 5,10-Methylenetetrahydrofolate + Glycine + H2O <=> Tetrahydrofolate + L-Serine (R00945, EC 2.1.2.1). Catalysed by glycine hydroxymethyltransferase: THAPSDRAFT_26031, THAPSDRAFT_26190, THAPS_269942.
- D-Glycerate => 2-Phospho-D-glycerate. D-Glycerate + ATP <=> 2-Phospho-D-glycerate + ADP (R08572, EC 2.7.1.165). Catalysed by glycerate 2-kinase: THAPSDRAFT_261750.
- Acetate => Acetyl-CoA. ATP + Acetate + CoA <=> AMP + Diphosphate + Acetyl-CoA (R00235, EC 6.2.1.1). Catalysed by acetyl-CoA synthetase: ACS2_2 (THAPSDRAFT_270246), ACAS2 (THAPSDRAFT_34187).
- Formate + Tetrahydrofolate => 10-Formyltetrahydrofolate. Tetrahydrofolate + Formate + ATP <=> ADP + Orthophosphate + 10-Formyltetrahydrofolate (R00943, EC 6.3.4.3). Catalysed by formate--tetrahydrofolate ligase: THAPSDRAFT_33000.
- 10-Formyltetrahydrofolate => 5,10-Methenyltetrahydrofolate. 5,10-Methenyltetrahydrofolate + H2O <=> 10-Formyltetrahydrofolate + H+ (R01655, EC 3.5.4.9). Catalysed by methylenetetrahydrofolate dehydrogenase (NADP+) / methenyltetrahydrofolate cyclohydrolase: THAPSDRAFT_34399.
- 5,10-Methenyltetrahydrofolate => 5,10-Methylenetetrahydrofolate. 5,10-Methylenetetrahydrofolate + NADP+ <=> 5,10-Methenyltetrahydrofolate + NADPH (R01220, EC 1.5.1.5). Catalysed by methylenetetrahydrofolate dehydrogenase (NADP+) / methenyltetrahydrofolate cyclohydrolase: THAPSDRAFT_34399.
- 5,10-Methylenetetrahydrofolate => 5-Methyltetrahydrofolate. 5-Methyltetrahydrofolate + NAD+ <=> 5,10-Methylenetetrahydrofolate + NADH + H+ (R07168, EC 1.5.1.54). Catalysed by methylenetetrahydrofolate reductase (NADH): THAPSDRAFT_13444, THAPSDRAFT_27273.
- D-Ribose 5-phosphate <=> 5-Phospho-alpha-D-ribose 1-diphosphate. ATP + D-Ribose 5-phosphate <=> AMP + 5-Phospho-alpha-D-ribose 1-diphosphate (R01049, EC 2.7.6.1). Catalysed by ribose-phosphate pyrophosphokinase: PRS1 (THAPSDRAFT_26109), THAPSDRAFT_37156.
- Pyruvate => Acetyl-CoA. Pyruvate + CoA + NAD+ <=> Acetyl-CoA + CO2 + NADH + H+ (R00209, EC 1.2.1.104). Catalysed by pyruvate dehydrogenase E1 component subunit alpha: THAPSDRAFT_16169, PDHA1 (THAPSDRAFT_268374); pyruvate dehydrogenase E1 component subunit beta: PDHB1 (THAPSDRAFT_8778); dihydrolipoyl dehydrogenase: DLDH2, LPD; pyruvate dehydrogenase E2 component (dihydrolipoyllysine-residue acetyltransferase): LAT1_2 (THAPSDRAFT_21177), LAT2 (THAPSDRAFT_268280), THAPSDRAFT_547.
- Butanoyl-CoA => Crotonoyl-CoA. Butanoyl-CoA + FAD <=> FADH2 + Crotonoyl-CoA (R01175, EC 1.3.3.6, 1.3.8.1). Catalysed by acyl-CoA oxidase: AOX1_1; butyryl-CoA dehydrogenase: ACD1.
- 2-Oxoglutarate => Succinyl-CoA. 2-Oxoglutarate + CoA + NAD+ <=> Succinyl-CoA + CO2 + NADH + H+ (R08549, EC 1.2.1.105). Catalysed by 2-oxoglutarate dehydrogenase E1 component: THAPSDRAFT_269718; dihydrolipoyl dehydrogenase: DLDH2, LPD; 2-oxoglutarate dehydrogenase E2 component (dihydrolipoamide succinyltransferase): THAPSDRAFT_36971.
- alpha-D-Glucose 6-phosphate <=> beta-D-Fructose 6-phosphate (R02740, EC 5.3.1.9). Catalysed by glucose-6-phosphate isomerase: THAPSDRAFT_270301, GPI3.
- L-Serine => Ammonia + Pyruvate. L-Serine <=> Pyruvate + Ammonia (R00220, EC 4.3.1.17, 4.3.1.19). Catalysed by threonine dehydratase: THAPSDRAFT_14147; L-serine/L-threonine ammonia-lyase: THAPSDRAFT_262207.
- Ammonia => Carbamoyl phosphate. 2 ATP + Ammonia + CO2 + H2O <=> 2 ADP + Orthophosphate + Carbamoyl phosphate (R00149, EC 6.3.4.16). Catalysed by carbamoyl-phosphate synthase (ammonia): THAPSDRAFT_40323.
- Formaldehyde => Formate. S-(Hydroxymethyl)glutathione + NAD+ <=> S-Formylglutathione + NADH + H+ (R06983, EC 1.1.1.284). Catalysed by S-(hydroxymethyl)glutathione dehydrogenase / alcohol dehydrogenase: THAPSDRAFT_26523.

## Modules complete in this genome
- Serine biosynthesis, glycerate-3P => serine (M00020)
- Cysteine biosynthesis, serine => cysteine (M00021)
- Glycolysis, core module involving three-carbon compounds (M00002)
- PRPP biosynthesis, ribose-5P => PRPP (M00005)
- Pentose phosphate pathway, oxidative phase, glucose-6P => ribulose-5P (M00006)
- Glycolysis (Embden-Meyerhof pathway), glucose => pyruvate (M00001)
- Glycine cleavage system (M00621)
- CAM (Crassulacean acid metabolism), dark (M00168)
- Pyruvate oxidation, pyruvate => acetyl-CoA (M00307)
- CAM (Crassulacean acid metabolism), light (M00169)
